Methionine metabolism in Arabidopsis thaliana
Subsystem of Model Exported from COBRA Toolbox (LucianaMartins26/DielModels), a genome-scale metabolic model of Arabidopsis thaliana. It holds 21 reactions and 27 genes.

- Hydrogen sulfide_c + O-Acetyl-L-homoserine -> Acetate_c + L-Homocysteine in the unknownCompartment3. cystathionine gamma-synthase, chloroplast / O-succinylhomoserine (Thiol)-lyase (CGS) (EC 2.5.1.49), no gene assigned.
- H+_c + O-Acetyl-L-homoserine + Thioredoxin + Thiosulfate <-> Acetate_c + L-Homocysteine + Oxidized thioredoxin + Sulfite in the unknownCompartment3. cystathionine gamma-synthase, chloroplast / O-succinylhomoserine (Thiol)-lyase (CGS) (EC 2.5.1.48), encoded by MTO1 [AT3G01120].
- L-Cysteine + O-Acetyl-L-homoserine <-> Acetate_c + L-Cystathionine in the unknownCompartment3. cystathionine gamma-synthase, chloroplast / O-succinylhomoserine (Thiol)-lyase (CGS) (EC 2.5.1.49), no gene assigned.
- H2O_c + L-Cystathionine -> L-Homocysteine + NH3_c + Pyruvate_c in the unknownCompartment3. cystathionine beta-lyase, chloroplast / beta-cystathionase / cysteine lyase (CBL) (EC 4.4.1.8), no gene assigned.
- L-Homocysteine + S-Adenosyl-L-methionine -> L-Methionine + S-Adenosyl-L-homocysteine in the unknownCompartment3. homocysteine S-methyltransferase 3 (HMT-3) (EC 2.1.1.10), encoded by HMT3 [AT3G22740].
- ATP_c + H2O_c + L-Methionine -> Orthophosphate_c + Pyrophosphate_c + S-Adenosyl-L-methionine in the unknownCompartment3. S-adenosylmethionine synthetase 1 (SAM1) (EC 2.5.1.6), encoded by MAT3 [AT2G36880] or MTO3 [AT3G17390].
- S-Adenosyl-L-methionine -> CO2_c + S-Adenosylmethioninamine in the unknownCompartment3. adenosylmethionine decarboxylase family protein (EC 4.1.1.50), encoded by SAMDC [AT3G02470] or AT3G25570 or AT5G15950 or BUD2 [AT5G18930].
- Putrescine + S-Adenosylmethioninamine -> 5'-Methylthioadenosine + Spermidine in the unknownCompartment3. spermidine synthase 1 (SPDSYN1) / putrescine aminopropyltransferase 1 (EC 2.5.1.16), encoded by SPDS1 [AT1G23820] or SPDS2 [AT1G70310].
- DNA cytosine + S-Adenosyl-L-methionine -> DNA 5-methylcytosine + S-Adenosyl-L-homocysteine in the unknownCompartment3. DNA (cytosine-5-)-methyltransferase, putative (EC 2.1.1.37), encoded by CMT3 [AT1G69770] or AT4G08990 or MEE57 [AT4G13610] or DMT2 [AT4G14140] or DNMT2 [AT5G25480] or MET1 [AT5G49160].
- H2O_c + S-Adenosyl-L-homocysteine -> Adenosine + L-Homocysteine in the unknownCompartment3. adenosylhomocysteinase, putative / S-adenosyl-L-homocysteine hydrolase, putative / AdoHcyase, putative (EC 3.3.1.1), encoded by SAHH2 [AT3G23810].
- O-Succinyl-L-homoserine + Sulfide <-> L-Homocysteine + Succinate_c in the unknownCompartment3. cystathionine gamma-synthase, chloroplast / O-succinylhomoserine (Thiol)-lyase (CGS) (EC 2.5.1.-), encoded by SPS2 [AT1G17050] or ABC4 [AT1G60600] or SPS1 [AT1G78510] or COS1 [AT2G44050] or COX10 [AT2G44520].
- 5-Methyltetrahydropteroyltri-L-glutamate + L-Homocysteine -> L-Methionine + Tetrahydropteroyltri-L-glutamate in the unknownCompartment3. 5-methyltetrahydropteroyltriglutamate--homocysteine methyltransferase, putative / vitamin-B12-independent methionine synthase, putative / cobalamin-independent methionine synthase, putative (EC 2.1.1.14), encoded by MS3 [AT5G20980].
- ATP_c + L-Methionine + tRNA(Met)_c -> AMP_c + L-Methionyl-tRNA(Met)_c + Pyrophosphate_c in the unknownCompartment3. methionyl-tRNA synthetase / methionine--tRNA ligase / MetRS (cpMetRS) (EC 6.1.1.10), encoded by OVA1 [AT3G55400] or AT4G13780.
- 10-Formyltetrahydrofolate + L-Methionyl-tRNA(Met)_c -> N-Formylmethionyl-tRNA + Tetrahydrofolate in the unknownCompartment3. formyltransferase, putative (EC 2.1.2.9), encoded by pde194 [AT1G66520].
- L-Homocysteine + L-Serine_c -> H2O_c + L-Cystathionine in the unknownCompartment3. cystathionine beta-synthase (EC 4.2.1.22), no gene assigned.
- H2O_c + O-Succinyl-L-homoserine <-> 2-Oxobutanoate + NH3_c + Succinate_c in the unknownCompartment3. cystathionine gamma-synthase, chloroplast / O-succinylhomoserine (Thiol)-lyase (CGS) (EC 2.5.1.48), encoded by MTO1 [AT3G01120].
- 2-Oxobutanoate + L-Cysteine + NH3_c -> H2O_c + L-Cystathionine in the unknownCompartment3. L-Cystathionine Lysteine-lyase (deaminating) (EC 4.4.1.1), no gene assigned.
- 5-Methyltetrahydrofolate + L-Homocysteine -> L-Methionine + Tetrahydrofolate in the unknownCompartment3. 5-Methyltetrahydrofolate:L-homocysteine S-methyltransferase (EC 2.1.1.13), encoded by COBRAProtein1287 [NF].
- 4-Methylthio-2-oxobutanoic acid + L-Glutamate_c -> 2-Oxoglutarate_c + L-Methionine in the unknownCompartment3. aminotransferase, putative (EC 2.6.1.57), no gene assigned.
- L-Homoserine + Succinyl-CoA -> CoA_c + O-Succinyl-L-homoserine in the unknownCompartment3. homoserine O-succinyltransferase (EC 2.3.1.46), no gene assigned.
- L-Cysteine + O-Succinyl-L-homoserine -> L-Cystathionine + Succinate_c in the unknownCompartment3. cystathionine gamma-synthase, chloroplast / O-succinylhomoserine (Thiol)-lyase (CGS) (EC 2.5.1.48), encoded by MTO1 [AT3G01120].

Genes: MAT3, MTO3, SAMDC, AT3G25570, AT5G15950, BUD2, SAHH2, HMT3, MTO1, SPS2, ABC4, SPS1, COS1, COX10, SPDS1, SPDS2, OVA1, AT4G13780, pde194, MS3, CMT3, AT4G08990, MEE57, DMT2, DNMT2, MET1, COBRAProtein1287